Carbon fixation in photosynthetic organisms - Geobacillus sp. Y412MC61
KEGG pathway gyc00710
Organism: Geobacillus sp. Y412MC61 (Prokaryotes > Bacteria > Bacilli > Geobacillus)
Projected from a reference pathway through KEGG orthologs, so not all of it need apply to this organism.
Class: Metabolism > Energy metabolism

[Reductive pentose phosphate cycle (Calvin cycle) (module M00165, partly present)]
Step 1: CO2 + D-Ribulose 1,5-bisphosphate => 3-Phospho-D-glycerate. Reaction R00024. No gene is listed for this step.
Step 2: 3-Phospho-D-glycerate => 3-Phospho-D-glyceroyl phosphate. ATP + 3-Phospho-D-glycerate <=> ADP + 3-Phospho-D-glyceroyl phosphate (R01512, EC 2.7.2.3). Catalysed by phosphoglycerate kinase: GYMC61_3136.
Step 3: 3-Phospho-D-glyceroyl phosphate => D-Glyceraldehyde 3-phosphate. D-Glyceraldehyde 3-phosphate + Orthophosphate + NAD+ <=> 3-Phospho-D-glyceroyl phosphate + NADH + H+ (R01061, EC 1.2.1.12, 1.2.1.59). Catalysed by glyceraldehyde 3-phosphate dehydrogenase (phosphorylating): GYMC61_3137; glyceraldehyde-3-phosphate dehydrogenase (NAD(P)+) (phosphorylating): GYMC61_0790. Alternatively: D-Glyceraldehyde 3-phosphate + Orthophosphate + NADP+ <=> 3-Phospho-D-glyceroyl phosphate + NADPH + H+ (R01063, EC 1.2.1.59). Catalysed by glyceraldehyde-3-phosphate dehydrogenase (NAD(P)+) (phosphorylating): GYMC61_0790.
Step 4: D-Glyceraldehyde 3-phosphate <=> Glycerone phosphate (R01015, EC 5.3.1.1). Catalysed by triosephosphate isomerase (TIM): GYMC61_3135.
Step 5: D-Glyceraldehyde 3-phosphate + Glycerone phosphate => D-Fructose 1,6-bisphosphate. D-Fructose 1,6-bisphosphate <=> Glycerone phosphate + D-Glyceraldehyde 3-phosphate (R01068, EC 4.1.2.13). Catalysed by fructose-bisphosphate aldolase, class II: GYMC61_3443.
Step 6: D-Fructose 1,6-bisphosphate => D-Fructose 6-phosphate. D-Fructose 1,6-bisphosphate + H2O <=> D-Fructose 6-phosphate + Orthophosphate (R00762, EC 3.1.3.11). Catalysed by fructose-1,6-bisphosphatase II: GYMC61_3440.
Step 7: D-Fructose 6-phosphate + D-Glyceraldehyde 3-phosphate <=> D-Erythrose 4-phosphate + D-Xylulose 5-phosphate (R01067, EC 2.2.1.1). Catalysed by transketolase: GYMC61_2122.
Step 8: D-Erythrose 4-phosphate + Glycerone phosphate => Sedoheptulose 1,7-bisphosphate. Sedoheptulose 1,7-bisphosphate <=> Glycerone phosphate + D-Erythrose 4-phosphate (R01829, EC 4.1.2.13). Catalysed by fructose-bisphosphate aldolase, class II: GYMC61_3443.
Step 9: From the product of step 7: D-Erythrose 4-phosphate + D-Fructose 6-phosphate => Sedoheptulose 7-phosphate + D-Glyceraldehyde 3-phosphate. Sedoheptulose 7-phosphate + D-Glyceraldehyde 3-phosphate <=> D-Erythrose 4-phosphate + D-Fructose 6-phosphate (R08575, EC 2.2.1.2). Catalysed by transaldolase: GYMC61_3442.
Step 10: From the product of step 8: Sedoheptulose 1,7-bisphosphate => Sedoheptulose 7-phosphate. Reaction R01845. No gene is listed for this step.
Step 11: Sedoheptulose 7-phosphate + D-Glyceraldehyde 3-phosphate <=> D-Ribose 5-phosphate + D-Xylulose 5-phosphate (R01641, EC 2.2.1.1). Catalysed by transketolase: GYMC61_2122.
Step 12: D-Ribose 5-phosphate <=> D-Ribulose 5-phosphate (R01056, EC 5.3.1.6). Catalysed by ribose 5-phosphate isomerase B: GYMC61_3427.
Step 13: From the product of step 11: D-Xylulose 5-phosphate => D-Ribulose 5-phosphate. D-Ribulose 5-phosphate <=> D-Xylulose 5-phosphate (R01529, EC 5.1.3.1). Catalysed by ribulose-phosphate 3-epimerase: GYMC61_1959.
Step 14: D-Ribulose 5-phosphate => D-Ribulose 1,5-bisphosphate. Reaction R01523. No gene is listed for this step.

[Further reactions]
* Oxaloacetate => (S)-Malate. (S)-Malate + NAD+ <=> Oxaloacetate + NADH + H+ (R00342, EC 1.1.1.37). Catalysed by malate dehydrogenase: GYMC61_0783.
* Oxaloacetate => Phosphoenolpyruvate. ATP + Oxaloacetate <=> ADP + Phosphoenolpyruvate + CO2 (R00341, EC 4.1.1.49). Catalysed by phosphoenolpyruvate carboxykinase (ATP): GYMC61_0658.
